A KEGG organism pathway
Organism: Aerococcus urinaeequi (Prokaryotes > Bacteria > Bacilli > Aerococcus)
The steps and any description are KEGG's general ones. This genome's genes are matched to them by orthology.

Reaction sequence 1:
1) Acetyl-[acyl-carrier protein] + Malonyl-[acyl-carrier protein] => Acetoacetyl-[acp]. Acetyl-[acyl-carrier protein] + Malonyl-[acyl-carrier protein] <=> Acetoacetyl-[acp] + CO2 + Acyl-carrier protein (R04355, EC 2.3.1.179). Catalysed by 3-oxoacyl-[acyl-carrier-protein] synthase II: APT62_05265.
2) Acetoacetyl-[acp] => (3R)-3-Hydroxybutanoyl-[acyl-carrier protein]. (3R)-3-Hydroxybutanoyl-[acyl-carrier protein] + NADP+ <=> Acetoacetyl-[acp] + NADPH + H+ (R04533, EC 1.1.1.100). Catalysed by 3-oxoacyl-[acyl-carrier protein] reductase: APT62_00550, APT62_05270, APT62_07730.
3) (3R)-3-Hydroxybutanoyl-[acyl-carrier protein] => But-2-enoyl-[acyl-carrier protein]. (3R)-3-Hydroxybutanoyl-[acyl-carrier protein] <=> But-2-enoyl-[acyl-carrier protein] + H2O (R04428, EC 4.2.1.59). Catalysed by 3-hydroxyacyl-[acyl-carrier-protein] dehydratase: APT62_05255.
4) But-2-enoyl-[acyl-carrier protein] => Butyryl-[acp]. Butyryl-[acp] + NAD+ <=> But-2-enoyl-[acyl-carrier protein] + NADH + H+ (R04429, EC 1.3.1.9). Catalysed by enoyl-[acyl-carrier protein] reductase / trans-2-enoyl-CoA reductase (NAD+): APT62_08110; enoyl-[acyl-carrier protein] reductase II: APT62_05280.
5) Butyryl-[acp] + Malonyl-[acyl-carrier protein] => 3-Oxohexanoyl-[acp]. Butyryl-[acp] + Malonyl-[acyl-carrier protein] <=> 3-Oxohexanoyl-[acp] + CO2 + Acyl-carrier protein (R04952, EC 2.3.1.179). Catalysed by 3-oxoacyl-[acyl-carrier-protein] synthase II: APT62_05265.
6) 3-Oxohexanoyl-[acp] => (3R)-3-Hydroxyhexanoyl-[acyl-carrier protein]. (3R)-3-Hydroxyhexanoyl-[acyl-carrier protein] + NADP+ <=> 3-Oxohexanoyl-[acp] + NADPH + H+ (R04953, EC 1.1.1.100). Catalysed by 3-oxoacyl-[acyl-carrier protein] reductase: APT62_00550, APT62_05270, APT62_07730.
7) (3R)-3-Hydroxyhexanoyl-[acyl-carrier protein] => trans-Hex-2-enoyl-[acp]. (3R)-3-Hydroxyhexanoyl-[acyl-carrier protein] <=> trans-Hex-2-enoyl-[acp] + H2O (R04954, EC 4.2.1.59). Catalysed by 3-hydroxyacyl-[acyl-carrier-protein] dehydratase: APT62_05255.
8) trans-Hex-2-enoyl-[acp] => Hexanoyl-[acp]. Hexanoyl-[acp] + NAD+ <=> trans-Hex-2-enoyl-[acp] + NADH + H+ (R04955, EC 1.3.1.9). Catalysed by enoyl-[acyl-carrier protein] reductase / trans-2-enoyl-CoA reductase (NAD+): APT62_08110; enoyl-[acyl-carrier protein] reductase II: APT62_05280.
9) Hexanoyl-[acp] + Malonyl-[acyl-carrier protein] => 3-Oxooctanoyl-[acp]. Hexanoyl-[acp] + Malonyl-[acyl-carrier protein] <=> 3-Oxooctanoyl-[acp] + CO2 + Acyl-carrier protein (R04957, EC 2.3.1.179). Catalysed by 3-oxoacyl-[acyl-carrier-protein] synthase II: APT62_05265.
10) 3-Oxooctanoyl-[acp] => (3R)-3-Hydroxyoctanoyl-[acyl-carrier protein]. (3R)-3-Hydroxyoctanoyl-[acyl-carrier protein] + NADP+ <=> 3-Oxooctanoyl-[acp] + NADPH + H+ (R04536, EC 1.1.1.100). Catalysed by 3-oxoacyl-[acyl-carrier protein] reductase: APT62_00550, APT62_05270, APT62_07730.
11) (3R)-3-Hydroxyoctanoyl-[acyl-carrier protein] => trans-Oct-2-enoyl-[acp]. (3R)-3-Hydroxyoctanoyl-[acyl-carrier protein] <=> trans-Oct-2-enoyl-[acp] + H2O (R04537, EC 4.2.1.59). Catalysed by 3-hydroxyacyl-[acyl-carrier-protein] dehydratase: APT62_05255.
12) trans-Oct-2-enoyl-[acp] => Octanoyl-[acp]. Octanoyl-[acp] + NAD+ <=> trans-Oct-2-enoyl-[acp] + NADH + H+ (R04958, EC 1.3.1.9). Catalysed by enoyl-[acyl-carrier protein] reductase / trans-2-enoyl-CoA reductase (NAD+): APT62_08110; enoyl-[acyl-carrier protein] reductase II: APT62_05280.
13) Octanoyl-[acp] + Malonyl-[acyl-carrier protein] => 3-Oxodecanoyl-[acp]. Octanoyl-[acp] + Malonyl-[acyl-carrier protein] <=> 3-Oxodecanoyl-[acp] + CO2 + Acyl-carrier protein (R04960, EC 2.3.1.179). Catalysed by 3-oxoacyl-[acyl-carrier-protein] synthase II: APT62_05265.
14) 3-Oxodecanoyl-[acp] => (3R)-3-Hydroxydecanoyl-[acyl-carrier protein]. (3R)-3-Hydroxydecanoyl-[acyl-carrier protein] + NADP+ <=> 3-Oxodecanoyl-[acp] + NADPH (R04534, EC 1.1.1.100). Catalysed by 3-oxoacyl-[acyl-carrier protein] reductase: APT62_00550, APT62_05270, APT62_07730.
15) (3R)-3-Hydroxydecanoyl-[acyl-carrier protein] => trans-Dec-2-enoyl-[acp]. (3R)-3-Hydroxydecanoyl-[acyl-carrier protein] <=> trans-Dec-2-enoyl-[acp] + H2O (R04535, EC 4.2.1.59). Catalysed by 3-hydroxyacyl-[acyl-carrier-protein] dehydratase: APT62_05255.
16) trans-Dec-2-enoyl-[acp] => Decanoyl-[acp]. Decanoyl-[acp] + NAD+ <=> trans-Dec-2-enoyl-[acp] + NADH + H+ (R04961, EC 1.3.1.9). Catalysed by enoyl-[acyl-carrier protein] reductase / trans-2-enoyl-CoA reductase (NAD+): APT62_08110; enoyl-[acyl-carrier protein] reductase II: APT62_05280.
17) Decanoyl-[acp] + Malonyl-[acyl-carrier protein] => 3-Oxododecanoyl-[acp]. Decanoyl-[acp] + Malonyl-[acyl-carrier protein] <=> 3-Oxododecanoyl-[acp] + CO2 + Acyl-carrier protein (R04963, EC 2.3.1.179). Catalysed by 3-oxoacyl-[acyl-carrier-protein] synthase II: APT62_05265.
18) 3-Oxododecanoyl-[acp] => (3R)-3-Hydroxydodecanoyl-[acyl-carrier protein]. (3R)-3-Hydroxydodecanoyl-[acyl-carrier protein] + NADP+ <=> 3-Oxododecanoyl-[acp] + NADPH + H+ (R04964, EC 1.1.1.100). Catalysed by 3-oxoacyl-[acyl-carrier protein] reductase: APT62_00550, APT62_05270, APT62_07730.
19) (3R)-3-Hydroxydodecanoyl-[acyl-carrier protein] => trans-Dodec-2-enoyl-[acp]. (3R)-3-Hydroxydodecanoyl-[acyl-carrier protein] <=> trans-Dodec-2-enoyl-[acp] + H2O (R04965, EC 4.2.1.59). Catalysed by 3-hydroxyacyl-[acyl-carrier-protein] dehydratase: APT62_05255.
20) trans-Dodec-2-enoyl-[acp] => Dodecanoyl-[acyl-carrier protein]. Dodecanoyl-[acyl-carrier protein] + NAD+ <=> trans-Dodec-2-enoyl-[acp] + NADH + H+ (R04724, EC 1.3.1.9). Catalysed by enoyl-[acyl-carrier protein] reductase / trans-2-enoyl-CoA reductase (NAD+): APT62_08110; enoyl-[acyl-carrier protein] reductase II: APT62_05280.
21) Dodecanoyl-[acyl-carrier protein] + Malonyl-[acyl-carrier protein] => 3-Oxotetradecanoyl-[acp]. Dodecanoyl-[acyl-carrier protein] + Malonyl-[acyl-carrier protein] <=> 3-Oxotetradecanoyl-[acp] + CO2 + Acyl-carrier protein (R04726, EC 2.3.1.179). Catalysed by 3-oxoacyl-[acyl-carrier-protein] synthase II: APT62_05265.
22) 3-Oxotetradecanoyl-[acp] => (3R)-3-Hydroxytetradecanoyl-[acyl-carrier protein]. (3R)-3-Hydroxytetradecanoyl-[acyl-carrier protein] + NADP+ <=> 3-Oxotetradecanoyl-[acp] + NADPH + H+ (R04566, EC 1.1.1.100). Catalysed by 3-oxoacyl-[acyl-carrier protein] reductase: APT62_00550, APT62_05270, APT62_07730.
23) (3R)-3-Hydroxytetradecanoyl-[acyl-carrier protein] => trans-Tetradec-2-enoyl-[acp]. (3R)-3-Hydroxytetradecanoyl-[acyl-carrier protein] <=> trans-Tetradec-2-enoyl-[acp] + H2O (R04568, EC 4.2.1.59). Catalysed by 3-hydroxyacyl-[acyl-carrier-protein] dehydratase: APT62_05255.
24) trans-Tetradec-2-enoyl-[acp] => Tetradecanoyl-[acp]. Tetradecanoyl-[acp] + NAD+ <=> trans-Tetradec-2-enoyl-[acp] + NADH + H+ (R04966, EC 1.3.1.9). Catalysed by enoyl-[acyl-carrier protein] reductase / trans-2-enoyl-CoA reductase (NAD+): APT62_08110; enoyl-[acyl-carrier protein] reductase II: APT62_05280.
25) Tetradecanoyl-[acp] + Malonyl-[acyl-carrier protein] => 3-Oxohexadecanoyl-[acp]. Tetradecanoyl-[acp] + Malonyl-[acyl-carrier protein] <=> 3-Oxohexadecanoyl-[acp] + CO2 + Acyl-carrier protein (R04968, EC 2.3.1.179). Catalysed by 3-oxoacyl-[acyl-carrier-protein] synthase II: APT62_05265.
26) 3-Oxohexadecanoyl-[acp] => (3R)-3-Hydroxypalmitoyl-[acyl-carrier protein]. (3R)-3-Hydroxypalmitoyl-[acyl-carrier protein] + NADP+ <=> 3-Oxohexadecanoyl-[acp] + NADPH + H+ (R04543, EC 1.1.1.100). Catalysed by 3-oxoacyl-[acyl-carrier protein] reductase: APT62_00550, APT62_05270, APT62_07730.
27) (3R)-3-Hydroxypalmitoyl-[acyl-carrier protein] => trans-Hexadec-2-enoyl-[acp]. (3R)-3-Hydroxypalmitoyl-[acyl-carrier protein] <=> trans-Hexadec-2-enoyl-[acp] + H2O (R04544, EC 4.2.1.59). Catalysed by 3-hydroxyacyl-[acyl-carrier-protein] dehydratase: APT62_05255.
28) trans-Hexadec-2-enoyl-[acp] => Hexadecanoyl-[acp]. Hexadecanoyl-[acp] + NAD+ <=> trans-Hexadec-2-enoyl-[acp] + NADH + H+ (R04969, EC 1.3.1.9). Catalysed by enoyl-[acyl-carrier protein] reductase / trans-2-enoyl-CoA reductase (NAD+): APT62_08110; enoyl-[acyl-carrier protein] reductase II: APT62_05280.

Reaction sequence 2 (genes listed for only part of it):
1) Acetyl-CoA => Malonyl-CoA. ATP + Acetyl-CoA + HCO3- <=> ADP + Orthophosphate + Malonyl-CoA (R00742, EC 6.4.1.2). Catalysed by acetyl-CoA carboxylase, biotin carboxylase subunit: APT62_05250; acetyl-CoA carboxylase carboxyl transferase subunit alpha: APT62_05240; acetyl-CoA carboxylase carboxyl transferase subunit beta: APT62_05245; acetyl-CoA carboxylase biotin carboxyl carrier protein: APT62_05260.
2) Malonyl-CoA => Malonyl-[acyl-carrier protein]. Malonyl-CoA + Acyl-carrier protein <=> CoA + Malonyl-[acyl-carrier protein] (R01626, EC 2.3.1.39). Catalysed by [acyl-carrier-protein] S-malonyltransferase: APT62_05275.
3) From the substrate of step 1: Acetyl-CoA => Acetyl-[acyl-carrier protein]. Reaction R01624. No gene is listed for this step.
4) Acetyl-[acyl-carrier protein] + Malonyl-[acyl-carrier protein] => Acetoacetyl-[acp]. Reaction R04355 (APT62_05265), as in step 1 of reaction sequence 1.

Further reactions:
* 3-Oxohexanoyl-CoA <=> Butanoyl-CoA + Acetyl-CoA. Acetyl-CoA + Butanoyl-CoA <=> CoA + 3-Oxohexanoyl-CoA (R01177, EC 2.3.1.9). Catalysed by acetyl-CoA C-acetyltransferase: APT62_01035, APT62_04770.
* Acetoacetyl-CoA <=> Acetyl-CoA. 2 Acetyl-CoA <=> CoA + Acetoacetyl-CoA (R00238, EC 2.3.1.9). Catalysed by acetyl-CoA C-acetyltransferase: APT62_01035, APT62_04770.
* Hexadecanoyl-[acp] => 3-Oxostearoyl-[acp]. Hexadecanoyl-[acp] + Malonyl-[acyl-carrier protein] <=> 3-Oxostearoyl-[acp] + Acyl-carrier protein + CO2 (R07762, EC 2.3.1.179). Catalysed by 3-oxoacyl-[acyl-carrier-protein] synthase II: APT62_05265.
* 3-Oxostearoyl-[acp] => (3R)-3-Hydroxyoctadecanoyl-[acyl-carrier protein]. 3-Oxostearoyl-[acp] + NADPH + H+ <=> (3R)-3-Hydroxyoctadecanoyl-[acyl-carrier protein] + NADP+ (R07763, EC 1.1.1.100). Catalysed by 3-oxoacyl-[acyl-carrier protein] reductase: APT62_00550, APT62_05270, APT62_07730.
* (3R)-3-Hydroxyoctadecanoyl-[acyl-carrier protein] => (2E)-Octadecenoyl-[acp]. (3R)-3-Hydroxyoctadecanoyl-[acyl-carrier protein] <=> (2E)-Octadecenoyl-[acp] + H2O (R07764, EC 2.3.1.-, 4.2.1.-). Catalysed by 3-hydroxyacyl-[acyl-carrier-protein] dehydratase: APT62_05255.
* (2E)-Octadecenoyl-[acp] => Octadecanoyl-[acyl-carrier protein]. (2E)-Octadecenoyl-[acp] + NADH + H+ <=> Octadecanoyl-[acyl-carrier protein] + NAD+ (R07765, EC 1.3.1.9). Catalysed by enoyl-[acyl-carrier protein] reductase II: APT62_05280.

This pathway is Fatty acid metabolism - Aerococcus urinaeequi.
KEGG pathway aui01212
Class: Pathway map

Modules complete in this genome:
* Fatty acid biosynthesis, elongation (M00083)
